Methane metabolism in Liquorilactobacillus vini DSM 20605
Subsystem of Lactobacillus vini DSM 20605 (Tjmoutinho/Lactobacillus), a genome-scale metabolic model of Liquorilactobacillus vini DSM 20605. It holds 3 reactions and 5 genes.
The model file names no subsystems; reactions are grouped by the subsystem or pathway that their identifiers have in BiGG, VMH, KEGG or MetaCyc, so a group may be only a fragment of its pathway.

reaction | equation | compartment | EC | gene rule | PMID
ATP:D-fructose-6-phosphate 1-phosphotransferase | ATP + D-fructose-6-phosphate <-> ADP + H+ + D-fructose-1,6-bisphosphate | cytosol | 2.7.1.11 | 1133569_._3_._peg_._930 or 1133569_._3_._peg_._1560 | -
D-Fructose-1,6-bisphosphate 1-phosphohydrolase | H2O + D-fructose-1,6-bisphosphate -> Phosphate + D-fructose-6-phosphate | cytosol | 3.1.3.11 | 1133569_._3_._peg_._1993 or 1133569_._3_._peg_._382 | -
D-fructose-1,6-bisphosphate D-glyceraldehyde-3-phosphate-lyase (glycerone-phosphate-forming) | D-fructose-1,6-bisphosphate <-> Glycerone-phosphate + Glyceraldehyde3-phosphate | cytosol | 4.1.2.13 | 1133569_._3_._peg_._685 | -